One subsystem of SRR9206254.asm1 (Gibbons-Lab/2021_microbiome_course_data), a genome-scale metabolic model of an organism or community that the file does not name: 17 reactions and 32 genes.
The model file names no subsystems; reactions are grouped by the subsystem or pathway that their identifiers have in BiGG, VMH, KEGG or MetaCyc, so a group may be only a fragment of its pathway.

- D-Glucose 6-phosphate + NADP+ ⇌ 6-phospho-D-glucono-1,5-lactone + H+ + NADPH in the cytosol. Glucose 6-phosphate dehydrogenase (EC 1.1.1.363, 1.1.1.49), encoded by k141_468_2 or k141_627_72.
- 6-phospho-D-glucono-1,5-lactone + H2O → 6-Phospho-D-gluconate + H+ in the cytosol. 6-phosphogluconolactonase (EC 3.1.1.31), encoded by k141_173_8 or k141_468_2 or k141_55_4 or k141_627_72 or k141_627_73 or k141_779_8.
- 6-Phospho-D-gluconate → 2-Dehydro-3-deoxy-D-gluconate 6-phosphate + H2O in the cytosol. 6-phosphogluconate dehydratase (EC 4.2.1.12), encoded by k141_320_105.
- 2-Dehydro-3-deoxy-D-gluconate 6-phosphate → Glyceraldehyde 3-phosphate + Pyruvate in the cytosol. 2-dehydro-3-deoxy-phosphogluconate aldolase (EC 4.1.2.14, 4.1.2.55), encoded by k141_467_8.
- Glyceraldehyde 3-phosphate + Sedoheptulose 7-phosphate ⇌ D-Erythrose 4-phosphate + D-Fructose 6-phosphate in the cytosol. Transaldolase (EC 2.2.1.2), encoded by k141_905_73.
- Sedoheptulose 1,7-bisphosphate ⇌ Dihydroxyacetone phosphate + D-Erythrose 4-phosphate in the cytosol. Sedoheptulose 1,7-bisphosphate D-glyceraldehyde-3-phosphate-lyase (EC 4.1.2.13), encoded by k141_259_12 or k141_624_3 or k141_863_1 or k141_905_125.
- D-Erythrose 4-phosphate + D-Xylulose 5-phosphate ⇌ D-Fructose 6-phosphate + Glyceraldehyde 3-phosphate in the cytosol. Transketolase (EC 2.2.1.1), encoded by k141_441_2 or k141_490_10.
- Alpha-D-Ribose 5-phosphate + D-Xylulose 5-phosphate ⇌ Glyceraldehyde 3-phosphate + Sedoheptulose 7-phosphate in the cytosol. Transketolase (EC 2.2.1.1), encoded by k141_441_2 or k141_490_10.
- ATP + Sedoheptulose 7-phosphate → ADP + H+ + Sedoheptulose 1,7-bisphosphate in the cytosol. Phosphofructokinase (s7p) (EC 2.7.1.11), encoded by k141_391_3 or k141_434_2.
- H2O + Sedoheptulose 1,7-bisphosphate → Phosphate + Sedoheptulose 7-phosphate in the cytosol. Sedoheptulose-bisphosphatase (EC 3.1.3.11, 3.1.3.37), encoded by k141_627_64.
- 6-Phospho-D-gluconate + NADP+ → CO2 + NADPH + D-Ribulose 5-phosphate in the cytosol. Phosphogluconate dehydrogenase (EC 1.1.1.351, 1.1.1.44), encoded by k141_487_2 or k141_627_71.
- D-Ribulose 5-phosphate ⇌ D-Xylulose 5-phosphate in the cytosol. Ribulose 5-phosphate 3-epimerase (EC 5.1.3.1), encoded by k141_106_48 or k141_620_6.
- Phosphate + D-Xylulose 5-phosphate → Acetyl phosphate + Glyceraldehyde 3-phosphate + H2O in the cytosol. Phosphoketolase (xylulose-5-phosphate utilizing), encoded by k141_289_1.
- Alpha-D-Ribose 5-phosphate ⇌ D-Ribulose 5-phosphate in the cytosol. Ribose-5-phosphate isomerase (EC 5.3.1.6), encoded by k141_320_54 or k141_490_9 or k141_727_15 or k141_767_4 or k141_919_3 or (k141_727_15 and k141_767_3).
- D-Glucose 6-phosphate ⇌ Beta D glucose 6 phosphate in the cytosol. Glucose 6 phosphate isomerase (EC 5.1.3.15, 5.3.1.9), encoded by k141_349_1 or k141_67_3.
- Beta D glucose 6 phosphate + NADP+ → 6-phospho-D-glucono-1,5-lactone + H+ + NADPH in the cytosol. Beta-D-Glucose-6-phosphate NADP+ 1-oxoreductase (EC 1.1.1.363, 1.1.1.49), encoded by k141_468_2 or k141_627_72.
- 2-deoxy-alpha-D-ribose 1-phosphate → 2-Deoxy-D-ribose 5-phosphate + 2 H+ in the cytosol. PPM2_2, encoded by k141_897_4.

Genes: k141_467_8, k141_320_105, k141_259_12, k141_624_3, k141_863_1, k141_905_125, k141_468_2, k141_627_72, k141_349_1, k141_67_3, k141_487_2, k141_627_71, k141_391_3, k141_434_2, k141_173_8, k141_55_4, k141_627_73, k141_779_8, k141_289_1, k141_897_4, k141_106_48, k141_620_6, k141_320_54, k141_490_9, k141_727_15, k141_767_4, k141_919_3, k141_767_3, k141_627_64, k141_905_73, k141_441_2, k141_490_10

Subsystem: Pentose phosphate pathway